One subsystem of Path2Models BMID000000140218, a genome-scale metabolic model of Pseudomonas stutzeri (strain ATCC 17588 / DSM 5190 / CCUG 11256 / JCM 5965 / LMG 11199 / NCIMB 11358 / Stanier 221): 15 reactions and 15 genes.
The model assigns no subsystems; reactions are grouped by the KEGG pathway of their KEGG reaction, so a group may be only a fragment of its pathway. Arrows are two-way because the pipeline did not curate directions.

- H(+) + 2 pyruvate ⇌ CO(2) + 2-acetyllactate in the intracellular. pyruvate:pyruvate acetaldehydetransferase (decarboxylating) (EC 2.2.1.6, 4.1.3.18), encoded by PSTAB_3303 or PSTAB_3304. KEGG R00006, R00226.
- H(+) + 2-acetyllactate + NADPH ⇌ NADP(+) + 2,3-dihydroxy-3-methylbutanoate in the intracellular. 2,3-Dihydroxy-3-methylbutanoate:NADP+ oxidoreductase (isomerizing) (EC 1.1.1.86), encoded by PSTAB_3302. KEGG R03051, R04439.
- 2,3-dihydroxy-3-methylbutanoate ⇌ H2O + 3-methyl-2-oxobutanoate in the intracellular. 2,3-Dihydroxy-3-methylbutanoate hydro-lyase (EC 4.2.1.9), encoded by PSTAB_3972. KEGG R01209, R04441.
- 3-methyl-2-oxobutanoate + L-glutamate ⇌ L-valine zwitterion + 2-oxoglutarate in the intracellular. L-Valine:2-oxoglutarate aminotransferase (EC 2.6.1.42, 2.6.1.6), encoded by PSTAB_3801 or PSTAB_0759 or PSTAB_2517. KEGG R01214.
- (6R)-5,10-methylenetetrahydrofolate + H2O + 3-methyl-2-oxobutanoate ⇌ (6S)-5,6,7,8-tetrahydrofolate + 2-dehydropantoate in the intracellular. 5,10-Methylenetetrahydrofolate:3-methyl-2-oxobutanoate hydroxymethyltransferase (EC 2.1.2.11), encoded by PSTAB_3343. KEGG R01226.
- H(+) + NADPH + 2-dehydropantoate ⇌ NADP(+) + (R)-pantoate in the intracellular. (R)-Pantoate:NADP+ 2-oxidoreductase (EC 1.1.1.169), encoded by PSTAB_1925 or PSTAB_3203. KEGG R02472.
- H(+) + diphosphate(3-) + AMP + (R)-pantothenate ⇌ beta-alanine zwitterion + ATP + (R)-pantoate in the intracellular. (R)-Pantoate:beta-alanine ligase (AMP-forming) (EC 6.3.2.1), encoded by PSTAB_3344. KEGG R02473.
- H(+) + L-aspartate(1-) ⇌ CO(2) + beta-alanine zwitterion in the intracellular. L-aspartate 1-carboxy-lyase (beta-alanine-forming) (EC 4.1.1.11, 4.1.1.15), encoded by PSTAB_3345. KEGG R00489.
- H2O + (R)-pantothenate ⇌ beta-alanine zwitterion + (R)-pantoate in the intracellular. Pantothenate amidohydrolase (EC 3.5.1.22), encoded by PSTAB_3344. KEGG R02474.
- H(+) + N-[(R)-4-phosphonatopantothenoyl]-L-cysteinate ⇌ CO(2) + D-pantetheine 4'-phosphate in the intracellular. N-[(R)-4'-Phosphopantothenoyl]-L-cysteine carboxy-lyase (EC 4.1.1.36), encoded by PSTAB_0508. KEGG R03269.
- H(+) + ATP + D-pantetheine 4'-phosphate ⇌ diphosphate(3-) + 3'-dephospho-CoA(2-) in the intracellular. ATP:pantetheine-4'-phosphate adenylyltransferase (EC 2.7.7.3), encoded by PSTAB_3962. KEGG R03035.
- H(+) + CoA + ADP ⇌ ATP + 3'-dephospho-CoA(2-) in the intracellular. ATP:dephospho-CoA 3'-phosphotransferase (EC 2.7.1.24), encoded by PSTAB_0960. KEGG R00130.
- H2O + 3'-dephospho-CoA(2-) ⇌ 2 H(+) + AMP + D-pantetheine 4'-phosphate in the intracellular. Dephospho-CoA nucleotidohydrolase (EC 3.6.1.9), encoded by PSTAB_3962. KEGG R03036.
- H(+) + diphosphate(3-) + AMP + N-[(R)-4-phosphonatopantothenoyl]-L-cysteinate ⇌ ATP + (R)-4'-phosphopantothenate + L-cysteine zwitterion in the intracellular. (R)-4'-Phosphopantothenate:L-cysteine ligase (EC 6.3.2.5), encoded by PSTAB_0508. KEGG R04230.
- (R)-4'-phosphopantothenate + L-cysteine zwitterion + CTP(3-) ⇌ H(+) + diphosphate(3-) + CMP + N-[(R)-4-phosphonatopantothenoyl]-L-cysteinate in the intracellular. (R)-4'-Phosphopantothenate:L-cysteine ligase (EC 6.3.2.5), encoded by PSTAB_0508. KEGG R04231.

Subsystem: Pantothenate and CoA biosynthesis